Phosphate and sulfur in Cohnella laeviribosi DSM 21336
Subsystem of EMBL GEMs Cohnella laeviribosi DSM 21336, a genome-scale metabolic model of Cohnella laeviribosi DSM 21336. It holds 7 reactions and 1 gene.
The model file names no subsystems; reactions are grouped by the subsystem or pathway that their identifiers have in BiGG, VMH, KEGG or MetaCyc, so a group may be only a fragment of its pathway.

1. FMN dependent monooxygenase  ethanesulfonate
   O2 + Ethanesulfonate + Flavin mononucleotide reduced -> Acetaldehyde + FMN + H+ + H2O + Sulfite  (cytosol)
   Genes: WP_019007459.1

2. FmnRD dependent monooxygenase  methanesulfonate
   Methanesulfonate + O2 + Flavin mononucleotide reduced -> Formaldehyde + FMN + H+ + H2O + Sulfite  (cytosol)
   Genes: WP_019007459.1

3. FMN dependent monooxygenase  butanesulfonate
   O2 + Butanesulfonate + Flavin mononucleotide reduced -> Butanal + FMN + H+ + H2O + Sulfite  (cytosol)
   Genes: WP_019007459.1

4. FMN dependent monooxygenase  hexanesulfonate
   O2 + Flavin mononucleotide reduced + Hexanesulfonate -> FMN + H+ + H2O + Sulfite + Hexanal  (cytosol)
   Genes: WP_019007459.1

5. FMN dependent monooxygenase  taurine
   O2 + Taurine + Flavin mononucleotide reduced -> FMN + H+ + H2O + Sulfite + Aminoacetaldehyde  (cytosol)
   Genes: WP_019007459.1

6. FMN dependent monooxygenase  sulfoacetate
   O2 + Flavin mononucleotide reduced + Sulfoacetate -> FMN + Glyoxylate + H+ + H2O + Sulfite  (cytosol)
   Genes: WP_019007459.1

7. FMN dependent monooxygenase  isethionate
   O2 + Flavin mononucleotide reduced + Isethionate -> FMN + Glycolaldehyde + H+ + H2O + Sulfite  (cytosol)
   Genes: WP_019007459.1